Path2Models BMID000000142805: Phenylpropanoid biosynthesis
Organism: Streptococcus suis S735
1 reaction and 2 genes.
The model assigns no subsystems; reactions are grouped by the KEGG pathway of their KEGG reaction, so a group may be only a fragment of its pathway. Arrows are two-way because the pipeline did not curate directions.

1. beta-D-Glucosyl-2-coumarinate glucohydrolase, EC 3.2.1.21
   H2O + cis-beta-D-glucosyl-2-hydroxycinnamate ⇌ cis-2-coumarate + D-glucopyranose  (intracellular)
   Genes: YYK_09290 or YYK_09300